Pathway: Biosynthesis of nucleotide sugars - Cedecea davisae
KEGG pathway cdav01250
Organism: Cedecea davisae (Prokaryotes > Bacteria > Enterobacteria > Cedecea)
Genes are placed on KEGG's reference pathway by orthology. The organism may not use every step.
Only part of this genome's gene assignments is listed here.
Class: Pathway map

UDP-MurNAc biosynthesis, Fru-6P => UDP-MurNAc (module M00995, complete in this genome)
1) D-Fructose 6-phosphate => D-Glucosamine 6-phosphate. L-Glutamine + D-Fructose 6-phosphate <=> L-Glutamate + D-Glucosamine 6-phosphate (R00768, EC 2.6.1.16). Catalysed by glutamine---fructose-6-phosphate transaminase (isomerizing): glmS (ACG1VR_23020).
2) D-Glucosamine 6-phosphate => alpha-D-Glucosamine 1-phosphate. Reaction R02060.
3) alpha-D-Glucosamine 1-phosphate => N-Acetyl-alpha-D-glucosamine 1-phosphate. Acetyl-CoA + alpha-D-Glucosamine 1-phosphate <=> CoA + N-Acetyl-alpha-D-glucosamine 1-phosphate (R05332, EC 2.3.1.157). Catalysed by bifunctional UDP-N-acetylglucosamine pyrophosphorylase / glucosamine-1-phosphate N-acetyltransferase: glmU (ACG1VR_23015).
4) N-Acetyl-alpha-D-glucosamine 1-phosphate => UDP-N-acetyl-alpha-D-glucosamine. UTP + N-Acetyl-alpha-D-glucosamine 1-phosphate <=> Diphosphate + UDP-N-acetyl-alpha-D-glucosamine (R00416, EC 2.7.7.23). Catalysed by bifunctional UDP-N-acetylglucosamine pyrophosphorylase / glucosamine-1-phosphate N-acetyltransferase: glmU.
5) UDP-N-acetyl-alpha-D-glucosamine => UDP-N-acetyl-3-(1-carboxyvinyl)-D-glucosamine. Phosphoenolpyruvate + UDP-N-acetyl-alpha-D-glucosamine <=> UDP-N-acetyl-3-(1-carboxyvinyl)-D-glucosamine + Orthophosphate (R00660, EC 2.5.1.7). Catalysed by UDP-N-acetylglucosamine 1-carboxyvinyltransferase: murA (ACG1VR_02140).
6) UDP-N-acetyl-3-(1-carboxyvinyl)-D-glucosamine => UDP-N-acetylmuramate. Reaction R03191 or R03192.

UDP-Glc biosynthesis, Glc => UDP-Glc (module M00549, complete in this genome)
1) alpha-D-Glucose => alpha-D-Glucose 6-phosphate. ATP + alpha-D-Glucose <=> ADP + alpha-D-Glucose 6-phosphate (R01786, EC 2.7.1.2). Catalysed by glucokinase: glk (ACG1VR_06375).
2) alpha-D-Glucose 6-phosphate => D-Glucose 1-phosphate. D-Glucose 1-phosphate <=> alpha-D-Glucose 6-phosphate (R00959, EC 5.4.2.2). Catalysed by phosphoglucomutase: pgm (ACG1VR_16920).
3) D-Glucose 1-phosphate => UDP-glucose. Reaction R00289.

CMP-KDO biosynthesis, ribulose-5P => CMP-KDO (module M00063, partly present)
1) D-Ribulose 5-phosphate => D-Arabinose 5-phosphate. Reaction R01530.
2) D-Arabinose 5-phosphate => 3-Deoxy-D-manno-octulosonate 8-phosphate. Reaction R03254.
3) 3-Deoxy-D-manno-octulosonate 8-phosphate => 3-Deoxy-D-manno-octulosonate. 3-Deoxy-D-manno-octulosonate 8-phosphate + H2O <=> 3-Deoxy-D-manno-octulosonate + Orthophosphate (R03350, EC 3.1.3.45). Catalysed by 3-deoxy-D-manno-octulosonate 8-phosphate phosphatase (KDO 8-P phosphatase): kdsC (ACG1VR_02095).
4) 3-Deoxy-D-manno-octulosonate => CMP-3-deoxy-D-manno-octulosonate. CTP + 3-Deoxy-D-manno-octulosonate <=> Diphosphate + CMP-3-deoxy-D-manno-octulosonate (R03351, EC 2.7.7.38). Catalysed by 3-deoxy-manno-octulosonate cytidylyltransferase (CMP-KDO synthetase): kdsB (ACG1VR_15685).

Further reactions
Sedoheptulose 7-phosphate <=> D-glycero-beta-D-manno-Heptose 7-phosphate (R05645, EC 5.3.1.28). Catalysed by D-sedoheptulose 7-phosphate isomerase: lpcA (ACG1VR_18645).
ADP-D-glycero-beta-D-manno-heptose <=> ADP-L-glycero-beta-D-manno-heptose (R05176, EC 5.1.3.20). Catalysed by ADP-L-glycero-D-manno-heptose 6-epimerase: rfaD (ACG1VR_22605).
dTDP-glucose => dTDP-4-oxo-6-deoxy-D-glucose. dTDP-glucose <=> dTDP-4-oxo-6-deoxy-D-glucose + H2O (R06513, EC 4.2.1.46). Catalysed by dTDP-glucose 4,6-dehydratase: rfbB (ACG1VR_07815).
D-Mannose 1-phosphate => GDP-mannose. GTP + D-Mannose 1-phosphate <=> Diphosphate + GDP-mannose (R00885, EC 2.7.7.13). Catalysed by mannose-1-phosphate guanylyltransferase: cpsB (ACG1VR_07770).
GDP-mannose => GDP-4-dehydro-6-deoxy-D-mannose. GDP-mannose <=> GDP-4-dehydro-6-deoxy-D-mannose + H2O (R00888, EC 4.2.1.47). Catalysed by GDPmannose 4,6-dehydratase: gmd (ACG1VR_07750).
Sedoheptulose 7-phosphate <=> D-glycero-alpha-D-manno-Heptose 7-phosphate (R09769, EC 5.3.1.28). Catalysed by D-sedoheptulose 7-phosphate isomerase: lpcA.
1,6-Anhydro-N-acetyl-beta-muramate => N-Acetylmuramic acid 6-phosphate. ATP + 1,6-Anhydro-N-acetyl-beta-muramate + H2O <=> ADP + N-Acetylmuramic acid 6-phosphate (R12755, EC 2.7.1.170). Catalysed by anhydro-N-acetylmuramic acid kinase: anmK (ACG1VR_13330).
alpha-D-Galactose => alpha-D-Galactose 1-phosphate. ATP + alpha-D-Galactose <=> ADP + alpha-D-Galactose 1-phosphate (R01092, EC 2.7.1.6). Catalysed by galactokinase: galK (ACG1VR_16670).
UDP-N-acetyl-alpha-D-glucosamine <=> UDP-N-acetyl-D-mannosamine (R00420, EC 5.1.3.14). Catalysed by UDP-N-acetylglucosamine 2-epimerase (non-hydrolysing): wecB (ACG1VR_22195).
UDP-glucose <=> UDP-alpha-D-galactose (R00291, EC 5.1.3.2). Catalysed by UDP-glucose 4-epimerase: galE (ACG1VR_16660).
UDP-L-Ara4O => UDP-L-Ara4N. UDP-L-Ara4O + L-Glutamate <=> UDP-L-Ara4N + 2-Oxoglutarate (R07659, EC 2.6.1.87). Catalysed by UDP-4-amino-4-deoxy-L-arabinose-oxoglutarate aminotransferase: arnB (ACG1VR_12950).
D-Glucose 1-phosphate => ADP-glucose. ATP + D-Glucose 1-phosphate <=> Diphosphate + ADP-glucose (R00948, EC 2.7.7.27). Catalysed by glucose-1-phosphate adenylyltransferase: glgC (ACG1VR_01130).
D-Fructose => D-Fructose 6-phosphate. ATP + D-Fructose <=> ADP + D-Fructose 6-phosphate (R00760, EC 2.7.1.4). Catalysed by fructokinase: mak (ACG1VR_18095).

Modules complete in this genome
ADP-LDmanHep biosynthesis, sedoheptulose-7P => ADP-LDmanHep (M00064)
UDP-Glc biosynthesis, Glc => UDP-Glc (M00549)
Und-P-alpha-L-Ara4N biosynthesis, UDP-Glc => UDP-L-Ara4FN => Und-P-alpha-L-Ara4N (M00761)
UDP-Gal biosynthesis, Gal => UDP-Gal (M00554)
UDP-GlcNAc biosynthesis, prokaryotes, Fru-6P => UDP-GlcNAc (M00909)
UDP-MurNAc biosynthesis, Fru-6P => UDP-MurNAc (M00995)
UDP-ManNAcA biosynthesis, UDP-GlcNAc => UDP-ManNAcA (M01014)
GDP-Man biosynthesis, Fru-6P => GDP-Man (M01000)
